One subsystem of MAGs_co_8030 (ParkinsonLab/ChickenGIT_modeling), a genome-scale metabolic model of an organism or community that the file does not name: 3 reactions and 1 gene.

reaction | equation | compartment | EC | gene rule | PMID
Acetate:CoA ligase (AMP-forming) | ATP + CoA + Acetate => H+ + PPi + AMP + Acetyl-CoA | cytosol | 6.2.1.1 | MAGs_co_8030_fna26_8117_9700 | -
ATP:acetate adenylyltransferase | ATP + Acetate => PPi + Acetyl adenylate | cytosol | 6.2.1.1 | MAGs_co_8030_fna26_8117_9700 | -
acetyl adenylate:CoA acetyltransferase | CoA + Acetyl adenylate => H+ + AMP + Acetyl-CoA | cytosol | 6.2.1.1 | MAGs_co_8030_fna26_8117_9700 | -

Subsystem: PWY-8328